One subsystem of LF_bin_7_pep (JianfengLiu1/Biohydrogen_GEMs_iMeta), a genome-scale metabolic model of an organism or community that the file does not name: 4 reactions and 4 genes.
The model file names no subsystems; reactions are grouped by the subsystem or pathway that their identifiers have in BiGG, VMH, KEGG or MetaCyc, so a group may be only a fragment of its pathway.

- Dodecanoyl-ACP (n-C12:0ACP) + 2 H+ + Malonyl-[acyl-carrier protein] + NADPH -> Acyl carrier protein + CO2 + H2O + NADP+ + Cis-tetradec-7-enoyl-[acyl-carrier protein] (n-C14:1) in the cytosol. Fatty acid biosynthesis (n-C14:1), encoded by LF_bin_7_GM001273. MetaNetX MNXR99417.
- Acetyl-CoA + 23 H+ + 8 Malonyl CoA + 16 NADPH -> 8 CO2 + 9 CoA + 7 H2O + 16 NADP+ + Octadecanoate (n-C18:0) in the cytosol. B-ketoacyl synthetase (octadecanoate) (EC 2.3.1.41), encoded by (LF_bin_7_GM001271 and LF_bin_7_GM001273 and LF_bin_7_GM001274) or (LF_bin_7_GM001271 and LF_bin_7_GM001273 and LF_bin_7_GM001274 and LF_bin_7_GM001275). MetaNetX MNXR100911.
- Acetyl-CoA + 22 H+ + 8 Malonyl CoA + 15 NADPH -> 8 CO2 + 9 CoA + 7 H2O + 15 NADP+ + Octadecenoate (n-C18:1) in the cytosol. B-ketoacyl synthetase (n-C18:1), encoded by (LF_bin_7_GM001271 and LF_bin_7_GM001273 and LF_bin_7_GM001274) or (LF_bin_7_GM001271 and LF_bin_7_GM001273 and LF_bin_7_GM001274 and LF_bin_7_GM001275). MetaNetX MNXR100915.
- Acetyl-CoA + 19 H+ + 7 Malonyl CoA + 13 NADPH -> 7 CO2 + 8 CoA + 6 H2O + Hexadecenoate (n-C16:1) + 13 NADP+ in the cytosol. B-ketoacyl synthetase (n-C16:1), encoded by (LF_bin_7_GM001271 and LF_bin_7_GM001273 and LF_bin_7_GM001274) or (LF_bin_7_GM001271 and LF_bin_7_GM001273 and LF_bin_7_GM001274 and LF_bin_7_GM001275). MetaNetX MNXR100923.

Subsystem: Fatty acid synthesis